Cardiolipin Biosynthesis CL(i-13:0/a-17:0/i-17:0/i-21:0) (SMP0056123, PW057041)

Organism: Homo sapiens
Category: Metabolite Pathway / Disease

Summary
Cardiolipin (CL) is an important component of the inner mitochondrial membrane where it constitutes about 20% of the total lipid composition. It is essential for the optimal function of numerous enzymes that are involved in mitochondrial energy metabolism. (Wikipedia) Cardiolipin biosynthesis occurs mainly in the mitochondria, but there also exists an alternative synthesis route for CDP-diacylglycerol that takes place in the endoplasmic reticulum. This second route may supplement this pathway. All membrane-localized enzymes are coloured dark green in the image. First, dihydroxyacetone phosphate (or glycerone phosphate) from glycolysis is used by the cytosolic enzyme glycerol-3-phosphate dehydrogenase [NAD(+)] to synthesize sn-glycerol 3-phosphate. Second, the mitochondrial outer membrane enzyme glycerol-3-phosphate acyltransferase esterifies an acyl-group to the sn-1 position of sn-glycerol 3-phosphate to form 1-acyl-sn-glycerol 3-phosphate (lysophosphatidic acid or LPA). Third, the enzyme 1-acyl-sn-glycerol-3-phosphate acyltransferase converts LPA into phosphatidic acid (PA or 1,2-diacyl-sn-glycerol 3-phosphate) by esterifying an acyl-group to the sn-2 position of the glycerol backbone. PA is then transferred to the inner mitochondrial membrane to continue cardiolipin synthesis. Fourth, magnesium-dependent phosphatidate cytidylyltransferase catalyzes the conversion of PA into CDP-diacylglycerol. Fifth, CDP-diacylglycerol--glycerol-3-phosphate 3-phosphatidyltransferase synthesizes phosphatidylglycerophosphate (PGP). Sixth, phosphatidylglycerophosphatase and protein-tyrosine phosphatase dephosphorylates PGP to form phosphatidylglycerol (PG). Last, cardiolipin synthase catalyzes the synthesis of cardiolipin by transferring a phosphatidyl group from a second CDP-diacylglycerol to PG. It requires a divalent metal cation cofactor. Newly synthesized cardiolipins undergo remodeling, a process carried out by the enzyme tafazzin. A mutated tafazzin gene disrupts this post-synthetic remodeling and causes Barth syndrome (BTHS), an X-linked human disease (PMID: 16973164). BTHS patients seem to lack acyl specificity and consequently, many potential cardiolipin species can exist (PMID: 16226238).

Steps
1. NADH + Dihydroxyacetone phosphate + Hydrogen Ion => NAD + Glycerol 3-phosphate; enzyme: Glycerol-3-phosphate dehydrogenase [NAD(+)], cytoplasmic (GPD1)
2. Isotridecanoyl-CoA + Glycerol 3-phosphate => Coenzyme A + LPA(i-13:0/0:0); enzyme: Glycerol-3-phosphate acyltransferase 1, mitochondrial (GPAM)
3. Anteisoheptadecanoyl-CoA + LPA(i-13:0/0:0) => Coenzyme A + PA(i-13:0/a-17:0); enzyme: 1-acyl-sn-glycerol-3-phosphate acyltransferase epsilon (AGPAT5)
4. Cytidine triphosphate + PA(i-13:0/a-17:0) => CDP-DG(i-13:0/a-17:0) + Pyrophosphate; enzyme: Phosphatidate cytidylyltransferase 2 (CDS2); EC 2.7.7.41
5. CDP-DG(i-13:0/a-17:0) + Glycerol 3-phosphate => Cytidine monophosphate + PGP(i-13:0/a-17:0); enzyme: CDP-diacylglycerol--glycerol-3-phosphate 3-phosphatidyltransferase, mitochondrial (PGS1); EC 2.7.8.5
6. Water + PGP(i-13:0/a-17:0) => PG(i-13:0/a-17:0) + Phosphate; enzyme: Phosphatidylglycerophosphatase and protein-tyrosine phosphatase 1 (PTPMT1)
7. PG(i-13:0/a-17:0) + CDP-DG(i-17:0/i-21:0) => Cytidine monophosphate + CL(i-13:0/a-17:0/i-17:0/i-21:0); enzyme: Cardiolipin synthase (CRLS1)

Linked pathways
Glycolysis via Dihydroxyacetone phosphate

Proteins
Phosphatidate cytidylyltransferase 2 (CDS2, O95674); Cardiolipin synthase (CRLS1, Q9UJA2); CDP-diacylglycerol--glycerol-3-phosphate 3-phosphatidyltransferase, mitochondrial (PGS1, Q32NB8); Glycerol-3-phosphate acyltransferase 1, mitochondrial (GPAM, Q9HCL2); Glycerol-3-phosphate dehydrogenase [NAD(+)], cytoplasmic (GPD1, P21695); Phosphatidylglycerophosphatase and protein-tyrosine phosphatase 1 (PTPMT1, Q8WUK0); 1-acyl-sn-glycerol-3-phosphate acyltransferase epsilon (AGPAT5, Q9NUQ2)

Metabolites
Anteisoheptadecanoyl-CoA; CDP-DG(i-13:0/a-17:0); CDP-DG(i-17:0/i-21:0); CL(i-13:0/a-17:0/i-17:0/i-21:0); Coenzyme A; Cytidine monophosphate; Cytidine triphosphate; Dihydroxyacetone phosphate; Glycerol 3-phosphate; Hydrogen Ion; Isotridecanoyl-CoA; LPA(i-13:0/0:0); NAD; NADH; PA(i-13:0/a-17:0); PG(i-13:0/a-17:0); PGP(i-13:0/a-17:0); Phosphate; Pyrophosphate; Water

References
PMID 16678169, PMID 21173190, PMID 22409430, PMID 18238778, PMID 16460752, PMID 24549054, PMID 7772607, PMID 14702039, PMID 17974005